# Metabolic pathways - Sphingomonas changnyeongensis (part 1 of 6)
KEGG pathway schy01100
Organism: Sphingomonas changnyeongensis (Prokaryotes > Bacteria > Alphaproteobacteria > Sphingomonas)
Genes are placed on KEGG's reference pathway by orthology. The organism may not use every step.
Class: Pathway map

[Fatty acid biosynthesis, elongation (module M00083, complete in this genome)]
(1) Acetyl-[acyl-carrier protein] + Malonyl-[acyl-carrier protein] <=> Acetoacetyl-[acp]. Acetyl-[acyl-carrier protein] + Malonyl-[acyl-carrier protein] <=> Acetoacetyl-[acp] + CO2 + Acyl-carrier protein (R04355, EC 2.3.1.179). Catalysed by 3-oxoacyl-[acyl-carrier-protein] synthase II: fabF (GVO57_00410).
(2) Acetoacetyl-[acp] <=> (3R)-3-Hydroxybutanoyl-[acyl-carrier protein]. (3R)-3-Hydroxybutanoyl-[acyl-carrier protein] + NADP+ <=> Acetoacetyl-[acp] + NADPH + H+ (R04533, EC 1.1.1.100). Catalysed by 3-oxoacyl-[acyl-carrier protein] reductase: fabG (GVO57_06940), GVO57_13460.
(3) (3R)-3-Hydroxybutanoyl-[acyl-carrier protein] <=> But-2-enoyl-[acyl-carrier protein]. (3R)-3-Hydroxybutanoyl-[acyl-carrier protein] <=> But-2-enoyl-[acyl-carrier protein] + H2O (R04428, EC 4.2.1.59). Catalysed by 3-hydroxyacyl-[acyl-carrier-protein] dehydratase: fabZ (GVO57_10700).
(4) But-2-enoyl-[acyl-carrier protein] <=> Butyryl-[acp]. Butyryl-[acp] + NAD+ <=> But-2-enoyl-[acyl-carrier protein] + NADH + H+ (R04429, EC 1.3.1.9). Catalysed by enoyl-[acyl-carrier protein] reductase I: fabI (GVO57_02795); enoyl-[acyl-carrier protein] reductase II: GVO57_13870. Alternatively: Butyryl-[acp] + NADP+ <=> But-2-enoyl-[acyl-carrier protein] + NADPH + H+ (R04430, EC 1.3.1.10). Catalysed by enoyl-[acyl-carrier protein] reductase I: fabI.
(5) Butyryl-[acp] + Malonyl-[acyl-carrier protein] <=> 3-Oxohexanoyl-[acp]. Butyryl-[acp] + Malonyl-[acyl-carrier protein] <=> 3-Oxohexanoyl-[acp] + CO2 + Acyl-carrier protein (R04952, EC 2.3.1.179). Catalysed by 3-oxoacyl-[acyl-carrier-protein] synthase II: fabF.
(6) 3-Oxohexanoyl-[acp] <=> (3R)-3-Hydroxyhexanoyl-[acyl-carrier protein]. (3R)-3-Hydroxyhexanoyl-[acyl-carrier protein] + NADP+ <=> 3-Oxohexanoyl-[acp] + NADPH + H+ (R04953, EC 1.1.1.100). Catalysed by 3-oxoacyl-[acyl-carrier protein] reductase: fabG, GVO57_13460.
(7) (3R)-3-Hydroxyhexanoyl-[acyl-carrier protein] <=> trans-Hex-2-enoyl-[acp]. (3R)-3-Hydroxyhexanoyl-[acyl-carrier protein] <=> trans-Hex-2-enoyl-[acp] + H2O (R04954, EC 4.2.1.59). Catalysed by 3-hydroxyacyl-[acyl-carrier-protein] dehydratase: fabZ.
(8) trans-Hex-2-enoyl-[acp] <=> Hexanoyl-[acp]. Hexanoyl-[acp] + NAD+ <=> trans-Hex-2-enoyl-[acp] + NADH + H+ (R04955, EC 1.3.1.9). Catalysed by enoyl-[acyl-carrier protein] reductase I: fabI; enoyl-[acyl-carrier protein] reductase II: GVO57_13870. Alternatively: Hexanoyl-[acp] + NADP+ <=> trans-Hex-2-enoyl-[acp] + NADPH + H+ (R04956, EC 1.3.1.10). Catalysed by enoyl-[acyl-carrier protein] reductase I: fabI.
(9) Hexanoyl-[acp] + Malonyl-[acyl-carrier protein] <=> 3-Oxooctanoyl-[acp]. Hexanoyl-[acp] + Malonyl-[acyl-carrier protein] <=> 3-Oxooctanoyl-[acp] + CO2 + Acyl-carrier protein (R04957, EC 2.3.1.179). Catalysed by 3-oxoacyl-[acyl-carrier-protein] synthase II: fabF.
(10) 3-Oxooctanoyl-[acp] <=> (3R)-3-Hydroxyoctanoyl-[acyl-carrier protein]. (3R)-3-Hydroxyoctanoyl-[acyl-carrier protein] + NADP+ <=> 3-Oxooctanoyl-[acp] + NADPH + H+ (R04536, EC 1.1.1.100). Catalysed by 3-oxoacyl-[acyl-carrier protein] reductase: fabG, GVO57_13460.
(11) (3R)-3-Hydroxyoctanoyl-[acyl-carrier protein] <=> trans-Oct-2-enoyl-[acp]. (3R)-3-Hydroxyoctanoyl-[acyl-carrier protein] <=> trans-Oct-2-enoyl-[acp] + H2O (R04537, EC 4.2.1.59). Catalysed by 3-hydroxyacyl-[acyl-carrier-protein] dehydratase: fabZ.
(12) trans-Oct-2-enoyl-[acp] <=> Octanoyl-[acp]. Octanoyl-[acp] + NAD+ <=> trans-Oct-2-enoyl-[acp] + NADH + H+ (R04958, EC 1.3.1.9). Catalysed by enoyl-[acyl-carrier protein] reductase I: fabI; enoyl-[acyl-carrier protein] reductase II: GVO57_13870. Alternatively: Octanoyl-[acp] + NADP+ <=> trans-Oct-2-enoyl-[acp] + NADPH + H+ (R04959, EC 1.3.1.10). Catalysed by enoyl-[acyl-carrier protein] reductase I: fabI.
(13) Octanoyl-[acp] + Malonyl-[acyl-carrier protein] <=> 3-Oxodecanoyl-[acp]. Octanoyl-[acp] + Malonyl-[acyl-carrier protein] <=> 3-Oxodecanoyl-[acp] + CO2 + Acyl-carrier protein (R04960, EC 2.3.1.179). Catalysed by 3-oxoacyl-[acyl-carrier-protein] synthase II: fabF.
(14) 3-Oxodecanoyl-[acp] <=> (3R)-3-Hydroxydecanoyl-[acyl-carrier protein]. (3R)-3-Hydroxydecanoyl-[acyl-carrier protein] + NADP+ <=> 3-Oxodecanoyl-[acp] + NADPH (R04534, EC 1.1.1.100). Catalysed by 3-oxoacyl-[acyl-carrier protein] reductase: fabG, GVO57_13460.
(15) (3R)-3-Hydroxydecanoyl-[acyl-carrier protein] <=> trans-Dec-2-enoyl-[acp]. (3R)-3-Hydroxydecanoyl-[acyl-carrier protein] <=> trans-Dec-2-enoyl-[acp] + H2O (R04535, EC 4.2.1.59). Catalysed by 3-hydroxyacyl-[acyl-carrier-protein] dehydratase: fabZ.
(16) trans-Dec-2-enoyl-[acp] <=> Decanoyl-[acp]. Decanoyl-[acp] + NAD+ <=> trans-Dec-2-enoyl-[acp] + NADH + H+ (R04961, EC 1.3.1.9). Catalysed by enoyl-[acyl-carrier protein] reductase I: fabI; enoyl-[acyl-carrier protein] reductase II: GVO57_13870. Alternatively: Decanoyl-[acp] + NADP+ <=> trans-Dec-2-enoyl-[acp] + NADPH + H+ (R04962, EC 1.3.1.10). Catalysed by enoyl-[acyl-carrier protein] reductase I: fabI.
(17) Decanoyl-[acp] + Malonyl-[acyl-carrier protein] <=> 3-Oxododecanoyl-[acp]. Decanoyl-[acp] + Malonyl-[acyl-carrier protein] <=> 3-Oxododecanoyl-[acp] + CO2 + Acyl-carrier protein (R04963, EC 2.3.1.179). Catalysed by 3-oxoacyl-[acyl-carrier-protein] synthase II: fabF.
(18) 3-Oxododecanoyl-[acp] <=> (3R)-3-Hydroxydodecanoyl-[acyl-carrier protein]. (3R)-3-Hydroxydodecanoyl-[acyl-carrier protein] + NADP+ <=> 3-Oxododecanoyl-[acp] + NADPH + H+ (R04964, EC 1.1.1.100). Catalysed by 3-oxoacyl-[acyl-carrier protein] reductase: fabG, GVO57_13460.
(19) (3R)-3-Hydroxydodecanoyl-[acyl-carrier protein] <=> trans-Dodec-2-enoyl-[acp]. (3R)-3-Hydroxydodecanoyl-[acyl-carrier protein] <=> trans-Dodec-2-enoyl-[acp] + H2O (R04965, EC 4.2.1.59). Catalysed by 3-hydroxyacyl-[acyl-carrier-protein] dehydratase: fabZ.
(20) trans-Dodec-2-enoyl-[acp] <=> Dodecanoyl-[acyl-carrier protein]. Dodecanoyl-[acyl-carrier protein] + NAD+ <=> trans-Dodec-2-enoyl-[acp] + NADH + H+ (R04724, EC 1.3.1.9). Catalysed by enoyl-[acyl-carrier protein] reductase I: fabI; enoyl-[acyl-carrier protein] reductase II: GVO57_13870. Alternatively: Dodecanoyl-[acyl-carrier protein] + NADP+ <=> trans-Dodec-2-enoyl-[acp] + NADPH + H+ (R04725, EC 1.3.1.10). Catalysed by enoyl-[acyl-carrier protein] reductase I: fabI.
(21) Dodecanoyl-[acyl-carrier protein] + Malonyl-[acyl-carrier protein] <=> 3-Oxotetradecanoyl-[acp]. Dodecanoyl-[acyl-carrier protein] + Malonyl-[acyl-carrier protein] <=> 3-Oxotetradecanoyl-[acp] + CO2 + Acyl-carrier protein (R04726, EC 2.3.1.179). Catalysed by 3-oxoacyl-[acyl-carrier-protein] synthase II: fabF.
(22) 3-Oxotetradecanoyl-[acp] <=> (3R)-3-Hydroxytetradecanoyl-[acyl-carrier protein]. (3R)-3-Hydroxytetradecanoyl-[acyl-carrier protein] + NADP+ <=> 3-Oxotetradecanoyl-[acp] + NADPH + H+ (R04566, EC 1.1.1.100). Catalysed by 3-oxoacyl-[acyl-carrier protein] reductase: fabG, GVO57_13460.
(23) (3R)-3-Hydroxytetradecanoyl-[acyl-carrier protein] <=> trans-Tetradec-2-enoyl-[acp]. (3R)-3-Hydroxytetradecanoyl-[acyl-carrier protein] <=> trans-Tetradec-2-enoyl-[acp] + H2O (R04568, EC 4.2.1.59). Catalysed by 3-hydroxyacyl-[acyl-carrier-protein] dehydratase: fabZ.
(24) trans-Tetradec-2-enoyl-[acp] <=> Tetradecanoyl-[acp]. Tetradecanoyl-[acp] + NAD+ <=> trans-Tetradec-2-enoyl-[acp] + NADH + H+ (R04966, EC 1.3.1.9). Catalysed by enoyl-[acyl-carrier protein] reductase I: fabI; enoyl-[acyl-carrier protein] reductase II: GVO57_13870. Alternatively: Tetradecanoyl-[acp] + NADP+ <=> trans-Tetradec-2-enoyl-[acp] + NADPH + H+ (R04967, EC 1.3.1.10). Catalysed by enoyl-[acyl-carrier protein] reductase I: fabI.
(25) Tetradecanoyl-[acp] + Malonyl-[acyl-carrier protein] <=> 3-Oxohexadecanoyl-[acp]. Tetradecanoyl-[acp] + Malonyl-[acyl-carrier protein] <=> 3-Oxohexadecanoyl-[acp] + CO2 + Acyl-carrier protein (R04968, EC 2.3.1.179). Catalysed by 3-oxoacyl-[acyl-carrier-protein] synthase II: fabF.
(26) 3-Oxohexadecanoyl-[acp] <=> (3R)-3-Hydroxypalmitoyl-[acyl-carrier protein]. (3R)-3-Hydroxypalmitoyl-[acyl-carrier protein] + NADP+ <=> 3-Oxohexadecanoyl-[acp] + NADPH + H+ (R04543, EC 1.1.1.100). Catalysed by 3-oxoacyl-[acyl-carrier protein] reductase: fabG, GVO57_13460.
(27) (3R)-3-Hydroxypalmitoyl-[acyl-carrier protein] <=> trans-Hexadec-2-enoyl-[acp]. (3R)-3-Hydroxypalmitoyl-[acyl-carrier protein] <=> trans-Hexadec-2-enoyl-[acp] + H2O (R04544, EC 4.2.1.59). Catalysed by 3-hydroxyacyl-[acyl-carrier-protein] dehydratase: fabZ.
(28) trans-Hexadec-2-enoyl-[acp] <=> Hexadecanoyl-[acp]. Hexadecanoyl-[acp] + NAD+ <=> trans-Hexadec-2-enoyl-[acp] + NADH + H+ (R04969, EC 1.3.1.9). Catalysed by enoyl-[acyl-carrier protein] reductase I: fabI; enoyl-[acyl-carrier protein] reductase II: GVO57_13870. Alternatively: Hexadecanoyl-[acp] + NADP+ <=> trans-Hexadec-2-enoyl-[acp] + NADPH + H+ (R04970, EC 1.3.1.10). Catalysed by enoyl-[acyl-carrier protein] reductase I: fabI.

[Tetrahydrofolate biosynthesis, GTP => THF (module M00126, complete in this genome)]
(1) GTP <=> Formamidopyrimidine nucleoside triphosphate. GTP + H2O <=> Formamidopyrimidine nucleoside triphosphate (R00428, EC 3.5.4.16). Catalysed by GTP cyclohydrolase IA: folE (GVO57_06915).
(2) Formamidopyrimidine nucleoside triphosphate <=> 2,5-Diaminopyrimidine nucleoside triphosphate. Formamidopyrimidine nucleoside triphosphate + H2O <=> 2,5-Diaminopyrimidine nucleoside triphosphate + Formate (R05046, EC 3.5.4.16). Catalysed by GTP cyclohydrolase IA: folE.
(3) 2,5-Diaminopyrimidine nucleoside triphosphate <=> 2,5-Diamino-6-(5'-triphosphoryl-3',4'-trihydroxy-2'-oxopentyl)-amino-4-oxopyrimidine (R05048, EC 3.5.4.16). Catalysed by GTP cyclohydrolase IA: folE.
(4) 2,5-Diamino-6-(5'-triphosphoryl-3',4'-trihydroxy-2'-oxopentyl)-amino-4-oxopyrimidine <=> 7,8-Dihydroneopterin 3'-triphosphate. 7,8-Dihydroneopterin 3'-triphosphate + H2O <=> 2,5-Diamino-6-(5'-triphosphoryl-3',4'-trihydroxy-2'-oxopentyl)-amino-4-oxopyrimidine (R04639, EC 3.5.4.16). Catalysed by GTP cyclohydrolase IA: folE.
(5) 7,8-Dihydroneopterin 3'-triphosphate <=> Dihydroneopterin phosphate. Reaction R04638. No gene is listed for this step.
(6) Dihydroneopterin phosphate <=> 7,8-Dihydroneopterin. Reaction R04621. No gene is listed for this step.
  Alternative to steps 5-6: 7,8-Dihydroneopterin 3'-triphosphate <=> 7,8-Dihydroneopterin. 7,8-Dihydroneopterin 3'-triphosphate + 3 H2O <=> 7,8-Dihydroneopterin + 3 Orthophosphate (R04620, EC 3.1.3.1). Catalysed by alkaline phosphatase D: GVO57_05340.
(7) 7,8-Dihydroneopterin <=> 6-(Hydroxymethyl)-7,8-dihydropterin. 7,8-Dihydroneopterin <=> Glycolaldehyde + 6-(Hydroxymethyl)-7,8-dihydropterin (R03504, EC 4.1.2.25). Catalysed by 7,8-dihydroneopterin aldolase/epimerase/oxygenase: GVO57_00035.
(8) 6-(Hydroxymethyl)-7,8-dihydropterin <=> 6-Hydroxymethyl-7,8-dihydropterin diphosphate. ATP + 6-(Hydroxymethyl)-7,8-dihydropterin <=> AMP + 6-Hydroxymethyl-7,8-dihydropterin diphosphate (R03503, EC 2.7.6.3). Catalysed by 2-amino-4-hydroxy-6-hydroxymethyldihydropteridine diphosphokinase: folK (GVO57_08725).
(9) From the product of step 7: 6-(Hydroxymethyl)-7,8-dihydropterin <=> Dihydropteroate. 6-(Hydroxymethyl)-7,8-dihydropterin + 4-Aminobenzoate <=> Dihydropteroate + H2O (R03066, EC 2.5.1.15). Catalysed by dihydropteroate synthase: folP (GVO57_10180).
(10) From the product of step 8: 6-Hydroxymethyl-7,8-dihydropterin diphosphate <=> Dihydropteroate. 6-Hydroxymethyl-7,8-dihydropterin diphosphate + 4-Aminobenzoate <=> Diphosphate + Dihydropteroate (R03067, EC 2.5.1.15). Catalysed by dihydropteroate synthase: folP.
(11) Dihydropteroate <=> Dihydrofolate. ATP + Dihydropteroate + L-Glutamate <=> ADP + Orthophosphate + Dihydrofolate (R02237, EC 6.3.2.12, 6.3.2.17). Catalysed by dihydrofolate synthase / folylpolyglutamate synthase: GVO57_12595.
(12) Dihydrofolate <=> Tetrahydrofolate. Tetrahydrofolate + NAD+ <=> Dihydrofolate + NADH + H+ (R00936, EC 1.5.1.3). Catalysed by dihydrofolate reductase: GVO57_06825. Alternatively: Tetrahydrofolate + NADP+ <=> Dihydrofolate + NADPH + H+ (R00939, EC 1.5.1.3). Catalysed by dihydrofolate reductase: GVO57_06825.

[Valine/isoleucine biosynthesis, pyruvate => valine / 2-oxobutanoate => isoleucine (module M00019, complete in this genome)]
(1) Pyruvate <=> (S)-2-Acetolactate. (S)-2-Acetolactate + CO2 <=> 2 Pyruvate (R00226, EC 2.2.1.6). Catalysed by acetolactate synthase I/II/III large subunit: GVO57_11475; acetolactate synthase I/III small subunit: ilvN (GVO57_12485).
(2) (S)-2-Acetolactate <=> 3-Hydroxy-3-methyl-2-oxobutanoic acid (R05071, EC 1.1.1.86). Catalysed by ketol-acid reductoisomerase: ilvC (GVO57_12490).
(3) 3-Hydroxy-3-methyl-2-oxobutanoic acid => (R)-2,3-Dihydroxy-3-methylbutanoate. (R)-2,3-Dihydroxy-3-methylbutanoate + NADP+ <=> 3-Hydroxy-3-methyl-2-oxobutanoic acid + NADPH + H+ (R04440, EC 1.1.1.86). Catalysed by ketol-acid reductoisomerase: ilvC.
  Alternative to steps 2-3: (S)-2-Acetolactate => (R)-2,3-Dihydroxy-3-methylbutanoate. (R)-2,3-Dihydroxy-3-methylbutanoate + NADP+ <=> (S)-2-Acetolactate + NADPH + H+ (R04439, EC 1.1.1.86). Catalysed by ketol-acid reductoisomerase: ilvC.
(4) (R)-2,3-Dihydroxy-3-methylbutanoate <=> 3-Methyl-2-oxobutanoic acid. (R)-2,3-Dihydroxy-3-methylbutanoate <=> 3-Methyl-2-oxobutanoic acid + H2O (R04441, EC 4.2.1.9). Catalysed by dihydroxy-acid dehydratase: ilvD (GVO57_08185).
(5) 3-Methyl-2-oxobutanoic acid <=> L-Valine. L-Valine + 2-Oxoglutarate <=> 3-Methyl-2-oxobutanoic acid + L-Glutamate (R01214, EC 2.6.1.42). Catalysed by branched-chain amino acid aminotransferase: GVO57_12300.
(6) New starting compound: 2-Oxobutanoate <=> (S)-2-Aceto-2-hydroxybutanoate. Pyruvate + 2-Oxobutanoate <=> (S)-2-Aceto-2-hydroxybutanoate + CO2 (R08648, EC 2.2.1.6). Catalysed by acetolactate synthase I/II/III large subunit: GVO57_11475; acetolactate synthase I/III small subunit: ilvN.
(7) (S)-2-Aceto-2-hydroxybutanoate <=> (R)-3-Hydroxy-3-methyl-2-oxopentanoate (R05069, EC 1.1.1.86). Catalysed by ketol-acid reductoisomerase: ilvC.
(8) (R)-3-Hydroxy-3-methyl-2-oxopentanoate => (R)-2,3-Dihydroxy-3-methylpentanoate. (R)-2,3-Dihydroxy-3-methylpentanoate + NADP+ <=> (R)-3-Hydroxy-3-methyl-2-oxopentanoate + NADPH + H+ (R05068, EC 1.1.1.86). Catalysed by ketol-acid reductoisomerase: ilvC.
(9) (R)-2,3-Dihydroxy-3-methylpentanoate <=> (S)-3-Methyl-2-oxopentanoic acid. (R)-2,3-Dihydroxy-3-methylpentanoate <=> (S)-3-Methyl-2-oxopentanoic acid + H2O (R05070, EC 4.2.1.9). Catalysed by dihydroxy-acid dehydratase: ilvD.
(10) (S)-3-Methyl-2-oxopentanoic acid <=> L-Isoleucine. L-Isoleucine + 2-Oxoglutarate <=> (S)-3-Methyl-2-oxopentanoic acid + L-Glutamate (R02199, EC 2.6.1.42). Catalysed by branched-chain amino acid aminotransferase: GVO57_12300.

[De novo purine biosynthesis, PRPP + glutamine => IMP (module M00048, complete in this genome)]
(1) 5-Phospho-alpha-D-ribose 1-diphosphate + L-Glutamine <=> 5-Phosphoribosylamine. 5-Phosphoribosylamine + Diphosphate + L-Glutamate <=> L-Glutamine + 5-Phospho-alpha-D-ribose 1-diphosphate + H2O (R01072, EC 2.4.2.14). Catalysed by amidophosphoribosyltransferase: GVO57_13045.
(2) 5-Phosphoribosylamine <=> 5'-Phosphoribosylglycinamide. ATP + 5-Phosphoribosylamine + Glycine <=> ADP + Orthophosphate + 5'-Phosphoribosylglycinamide (R04144, EC 6.3.4.13). Catalysed by phosphoribosylamine---glycine ligase: purD (GVO57_05360).
(3) 5'-Phosphoribosylglycinamide <=> 5'-Phosphoribosyl-N-formylglycinamide. 10-Formyltetrahydrofolate + 5'-Phosphoribosylglycinamide <=> Tetrahydrofolate + 5'-Phosphoribosyl-N-formylglycinamide (R04325, EC 2.1.2.2). Catalysed by phosphoribosylglycinamide formyltransferase 1: GVO57_12775.
(4) 5'-Phosphoribosyl-N-formylglycinamide <=> 2-(Formamido)-N1-(5'-phosphoribosyl)acetamidine. ATP + 5'-Phosphoribosyl-N-formylglycinamide + L-Glutamine + H2O <=> ADP + Orthophosphate + 2-(Formamido)-N1-(5'-phosphoribosyl)acetamidine + L-Glutamate (R04463, EC 6.3.5.3). Catalysed by phosphoribosylformylglycinamidine synthase subunit PurS: purS (GVO57_09855); phosphoribosylformylglycinamidine synthase subunit PurQ / glutaminase: purQ (GVO57_09850); phosphoribosylformylglycinamidine synthase subunit PurL: purL (GVO57_00625).
(5) 2-(Formamido)-N1-(5'-phosphoribosyl)acetamidine <=> Aminoimidazole ribotide. ATP + 2-(Formamido)-N1-(5'-phosphoribosyl)acetamidine <=> ADP + Orthophosphate + Aminoimidazole ribotide (R04208, EC 6.3.3.1). Catalysed by phosphoribosylformylglycinamidine cyclo-ligase: GVO57_12770.
(6) Aminoimidazole ribotide <=> 5-Carboxyamino-1-(5-phospho-D-ribosyl)imidazole. ATP + Aminoimidazole ribotide + HCO3- <=> ADP + Orthophosphate + 5-Carboxyamino-1-(5-phospho-D-ribosyl)imidazole (R07404, EC 6.3.4.18). Catalysed by 5-(carboxyamino)imidazole ribonucleotide synthase: GVO57_05420.
(7) 5-Carboxyamino-1-(5-phospho-D-ribosyl)imidazole <=> 1-(5-Phospho-D-ribosyl)-5-amino-4-imidazolecarboxylate (R07405, EC 5.4.99.18). Catalysed by 5-(carboxyamino)imidazole ribonucleotide mutase: purE (GVO57_05425).
(8) 1-(5-Phospho-D-ribosyl)-5-amino-4-imidazolecarboxylate <=> 1-(5'-Phosphoribosyl)-5-amino-4-(N-succinocarboxamide)-imidazole. ATP + 1-(5-Phospho-D-ribosyl)-5-amino-4-imidazolecarboxylate + L-Aspartate <=> ADP + Orthophosphate + 1-(5'-Phosphoribosyl)-5-amino-4-(N-succinocarboxamide)-imidazole (R04591, EC 6.3.2.6). Catalysed by phosphoribosylaminoimidazole-succinocarboxamide synthase: GVO57_09860.
(9) 1-(5'-Phosphoribosyl)-5-amino-4-(N-succinocarboxamide)-imidazole <=> 1-(5'-Phosphoribosyl)-5-amino-4-imidazolecarboxamide. 1-(5'-Phosphoribosyl)-5-amino-4-(N-succinocarboxamide)-imidazole <=> Fumarate + 1-(5'-Phosphoribosyl)-5-amino-4-imidazolecarboxamide (R04559, EC 4.3.2.2). Catalysed by adenylosuccinate lyase: GVO57_11285.
(10) 1-(5'-Phosphoribosyl)-5-amino-4-imidazolecarboxamide <=> 1-(5'-Phosphoribosyl)-5-formamido-4-imidazolecarboxamide. 10-Formyltetrahydrofolate + 1-(5'-Phosphoribosyl)-5-amino-4-imidazolecarboxamide <=> Tetrahydrofolate + 1-(5'-Phosphoribosyl)-5-formamido-4-imidazolecarboxamide (R04560, EC 2.1.2.3). Catalysed by phosphoribosylaminoimidazolecarboxamide formyltransferase / IMP cyclohydrolase: purH (GVO57_04250).
(11) 1-(5'-Phosphoribosyl)-5-formamido-4-imidazolecarboxamide <=> IMP. IMP + H2O <=> 1-(5'-Phosphoribosyl)-5-formamido-4-imidazolecarboxamide (R01127, EC 3.5.4.10). Catalysed by phosphoribosylaminoimidazolecarboxamide formyltransferase / IMP cyclohydrolase: purH.

[Histidine biosynthesis, PRPP => histidine (module M00026, complete in this genome)]
(1) 5-Phospho-alpha-D-ribose 1-diphosphate <=> 1-(5-Phospho-D-ribosyl)-ATP. 1-(5-Phospho-D-ribosyl)-ATP + Diphosphate <=> ATP + 5-Phospho-alpha-D-ribose 1-diphosphate (R01071, EC 2.4.2.17). Catalysed by ATP phosphoribosyltransferase: GVO57_02450; ATP phosphoribosyltransferase regulatory subunit: GVO57_02765.
(2) 1-(5-Phospho-D-ribosyl)-ATP <=> Phosphoribosyl-AMP. 1-(5-Phospho-D-ribosyl)-ATP + H2O <=> Phosphoribosyl-AMP + Diphosphate (R04035, EC 3.6.1.31). Catalysed by phosphoribosyl-ATP pyrophosphohydrolase: GVO57_03700.
(3) Phosphoribosyl-AMP <=> 5-(5-Phospho-D-ribosylaminoformimino)-1-(5-phosphoribosyl)-imidazole-4-carboxamide. Phosphoribosyl-AMP + H2O <=> 5-(5-Phospho-D-ribosylaminoformimino)-1-(5-phosphoribosyl)-imidazole-4-carboxamide (R04037, EC 3.5.4.19). Catalysed by phosphoribosyl-AMP cyclohydrolase: hisI (GVO57_13040).
(4) 5-(5-Phospho-D-ribosylaminoformimino)-1-(5-phosphoribosyl)-imidazole-4-carboxamide <=> N-(5'-Phospho-D-1'-ribulosylformimino)-5-amino-1-(5''-phospho-D-ribosyl)-4-imidazolecarboxamide (R04640, EC 5.3.1.16). Catalysed by phosphoribosylformimino-5-aminoimidazole carboxamide ribotide isomerase: hisA (GVO57_03715).
(5) N-(5'-Phospho-D-1'-ribulosylformimino)-5-amino-1-(5''-phospho-D-ribosyl)-4-imidazolecarboxamide <=> D-erythro-1-(Imidazol-4-yl)glycerol 3-phosphate. N-(5'-Phospho-D-1'-ribulosylformimino)-5-amino-1-(5''-phospho-D-ribosyl)-4-imidazolecarboxamide + L-Glutamine <=> D-erythro-1-(Imidazol-4-yl)glycerol 3-phosphate + 1-(5'-Phosphoribosyl)-5-amino-4-imidazolecarboxamide + L-Glutamate (R04558, EC 4.3.2.10). Catalysed by imidazole glycerol-phosphate synthase subunit HisF: hisF (GVO57_03710); imidazole glycerol-phosphate synthase subunit HisH: hisH (GVO57_03720).
(6) D-erythro-1-(Imidazol-4-yl)glycerol 3-phosphate <=> 3-(Imidazol-4-yl)-2-oxopropyl phosphate. D-erythro-1-(Imidazol-4-yl)glycerol 3-phosphate <=> 3-(Imidazol-4-yl)-2-oxopropyl phosphate + H2O (R03457, EC 4.2.1.19). Catalysed by imidazoleglycerol-phosphate dehydratase: hisB (GVO57_03725).
(7) 3-(Imidazol-4-yl)-2-oxopropyl phosphate <=> L-Histidinol phosphate. L-Histidinol phosphate + 2-Oxoglutarate <=> 3-(Imidazol-4-yl)-2-oxopropyl phosphate + L-Glutamate (R03243, EC 2.6.1.9). Catalysed by histidinol-phosphate aminotransferase: GVO57_06805.
(8) L-Histidinol phosphate <=> L-Histidinol. L-Histidinol phosphate + H2O <=> L-Histidinol + Orthophosphate (R03013, EC 3.1.3.15). Catalysed by histidinol-phosphatase: hisN (GVO57_03890).
(9) L-Histidinol <=> L-Histidinal. L-Histidinol + NAD+ <=> L-Histidinal + NADH + H+ (R03012, EC 1.1.1.23). Catalysed by histidinol dehydrogenase: hisD (GVO57_02445).
(10) L-Histidinal <=> L-Histidine. L-Histidinal + H2O + NAD+ <=> L-Histidine + NADH + H+ (R01163, EC 1.1.1.23). Catalysed by histidinol dehydrogenase: hisD.

[Cobalamin biosynthesis, cobyrinate a,c-diamide => cobalamin (module M00122, complete in this genome)]
(1) Cob(II)yrinate a,c diamide <=> Adenosyl cobyrinate a,c diamide. 2 ATP + 2 Cob(II)yrinate a,c diamide + [Reduced NADPH---hemoprotein reductase] <=> 2 Triphosphate + 2 Adenosyl cobyrinate a,c diamide + [Oxidized NADPH---hemoprotein reductase] (R12184, EC 2.5.1.17). Catalysed by cob(I)alamin adenosyltransferase: GVO57_00770; cob(I)alamin adenosyltransferase: cobO (GVO57_08105).
(2) Adenosyl cobyrinate a,c diamide <=> Adenosyl cobyrinate hexaamide. Adenosyl cobyrinate a,c diamide + 4 L-Glutamine + 4 ATP + 4 H2O <=> Adenosyl cobyrinate hexaamide + 4 L-Glutamate + 4 Orthophosphate + 4 ADP (R05225, EC 6.3.5.10). Catalysed by adenosylcobyric acid synthase: GVO57_08080.
(3) Adenosyl cobyrinate hexaamide <=> Adenosyl cobinamide. ATP + Adenosyl cobyrinate hexaamide + (R)-1-Aminopropan-2-ol <=> ADP + Orthophosphate + Adenosyl cobinamide (R07302, EC 6.3.1.10). Catalysed by adenosylcobinamide-phosphate synthase: cobD (GVO57_08075).
(4) Adenosyl cobinamide <=> Adenosyl cobinamide phosphate. Adenosyl cobinamide + ATP <=> Adenosyl cobinamide phosphate + ADP (R05221, EC 2.7.1.156). Catalysed by adenosylcobinamide kinase / adenosylcobinamide-phosphate guanylyltransferase: cobU (GVO57_13070). Alternatively: Adenosyl cobinamide + GTP <=> Adenosyl cobinamide phosphate + GDP (R06558, EC 2.7.1.156). Catalysed by adenosylcobinamide kinase / adenosylcobinamide-phosphate guanylyltransferase: cobU.
  Alternative to steps 3-4: Adenosyl cobyrinate hexaamide <=> Adenosyl cobinamide phosphate. Adenosyl cobyrinate hexaamide + D-1-Aminopropan-2-ol O-phosphate + ATP <=> Adenosyl cobinamide phosphate + ADP + Orthophosphate (R06529, EC 6.3.1.10). Catalysed by adenosylcobinamide-phosphate synthase: cobD.
(5) Adenosyl cobinamide phosphate <=> Adenosine-GDP-cobinamide. Adenosyl cobinamide phosphate + GTP <=> Adenosine-GDP-cobinamide + Diphosphate (R05222, EC 2.7.7.62). Catalysed by adenosylcobinamide kinase / adenosylcobinamide-phosphate guanylyltransferase: cobU.
(6) New starting compound: Dimethylbenzimidazole <=> N1-(5-Phospho-alpha-D-ribosyl)-5,6-dimethylbenzimidazole. Nicotinate D-ribonucleotide + Dimethylbenzimidazole <=> Nicotinate + N1-(5-Phospho-alpha-D-ribosyl)-5,6-dimethylbenzimidazole + H+ (R04148, EC 2.4.2.21). Catalysed by nicotinate-nucleotide--dimethylbenzimidazole phosphoribosyltransferase: cobT (GVO57_13085).
(7) N1-(5-Phospho-alpha-D-ribosyl)-5,6-dimethylbenzimidazole <=> alpha-Ribazole. N1-(5-Phospho-alpha-D-ribosyl)-5,6-dimethylbenzimidazole + H2O <=> alpha-Ribazole + Orthophosphate (R04594, EC 3.1.3.73). Catalysed by alpha-ribazole phosphatase: GVO57_13075.
(8) Adenosine-GDP-cobinamide + alpha-Ribazole <=> Cobamide coenzyme. Cobamide coenzyme + GMP <=> Adenosine-GDP-cobinamide + alpha-Ribazole (R05223, EC 2.7.8.26). Catalysed by adenosylcobinamide-GDP ribazoletransferase: cobS (GVO57_13080).

[C5 isoprenoid biosynthesis, non-mevalonate pathway (module M00096, complete in this genome)]
(1) D-Glyceraldehyde 3-phosphate + Pyruvate <=> 1-Deoxy-D-xylulose 5-phosphate. Pyruvate + D-Glyceraldehyde 3-phosphate <=> 1-Deoxy-D-xylulose 5-phosphate + CO2 (R05636, EC 2.2.1.7). Catalysed by 1-deoxy-D-xylulose-5-phosphate synthase: GVO57_09230.
(2) 1-Deoxy-D-xylulose 5-phosphate <=> 2-C-Methyl-D-erythritol 4-phosphate. 2-C-Methyl-D-erythritol 4-phosphate + NADP+ <=> 1-Deoxy-D-xylulose 5-phosphate + NADPH + H+ (R05688, EC 1.1.1.267). Catalysed by 1-deoxy-D-xylulose-5-phosphate reductoisomerase: GVO57_10720.
(3) 2-C-Methyl-D-erythritol 4-phosphate <=> 4-(Cytidine 5'-diphospho)-2-C-methyl-D-erythritol. 2-C-Methyl-D-erythritol 4-phosphate + CTP <=> 4-(Cytidine 5'-diphospho)-2-C-methyl-D-erythritol + Diphosphate (R05633, EC 2.7.7.60). Catalysed by 2-C-methyl-D-erythritol 4-phosphate cytidylyltransferase / 2-C-methyl-D-erythritol 2,4-cyclodiphosphate synthase: GVO57_10670.
(4) 4-(Cytidine 5'-diphospho)-2-C-methyl-D-erythritol <=> 2-Phospho-4-(cytidine 5'-diphospho)-2-C-methyl-D-erythritol. 4-(Cytidine 5'-diphospho)-2-C-methyl-D-erythritol + ATP <=> 2-Phospho-4-(cytidine 5'-diphospho)-2-C-methyl-D-erythritol + ADP (R05634, EC 2.7.1.148). Catalysed by 4-diphosphocytidyl-2-C-methyl-D-erythritol kinase: GVO57_08170.
(5) 2-Phospho-4-(cytidine 5'-diphospho)-2-C-methyl-D-erythritol <=> 2-C-Methyl-D-erythritol 2,4-cyclodiphosphate. 2-Phospho-4-(cytidine 5'-diphospho)-2-C-methyl-D-erythritol <=> 2-C-Methyl-D-erythritol 2,4-cyclodiphosphate + CMP (R05637, EC 4.6.1.12). Catalysed by 2-C-methyl-D-erythritol 4-phosphate cytidylyltransferase / 2-C-methyl-D-erythritol 2,4-cyclodiphosphate synthase: GVO57_10670.
(6) 2-C-Methyl-D-erythritol 2,4-cyclodiphosphate <=> 1-Hydroxy-2-methyl-2-butenyl 4-diphosphate. 2-C-Methyl-D-erythritol 2,4-cyclodiphosphate + 2 Reduced ferredoxin <=> 1-Hydroxy-2-methyl-2-butenyl 4-diphosphate + H2O + 2 Oxidized ferredoxin (R08689, EC 1.17.7.1). Catalysed by (E)-4-hydroxy-3-methylbut-2-enyl-diphosphate synthase: ispG (GVO57_03250). Alternatively: 1-Hydroxy-2-methyl-2-butenyl 4-diphosphate + H2O + Oxidized flavodoxin <=> 2-C-Methyl-D-erythritol 2,4-cyclodiphosphate + Reduced flavodoxin (R10859, EC 1.17.7.3). Catalysed by (E)-4-hydroxy-3-methylbut-2-enyl-diphosphate synthase: ispG.
(7) 1-Hydroxy-2-methyl-2-butenyl 4-diphosphate <=> Isopentenyl diphosphate. 1-Hydroxy-2-methyl-2-butenyl 4-diphosphate + 2 Reduced ferredoxin + 2 H+ <=> Isopentenyl diphosphate + 2 Oxidized ferredoxin + H2O (R05884, EC 1.17.7.4). Catalysed by 4-hydroxy-3-methylbut-2-en-1-yl diphosphate reductase: ispH (GVO57_06655).
(8) Isopentenyl diphosphate <=> Dimethylallyl diphosphate (R01123, EC 5.3.3.2). Catalysed by isopentenyl-diphosphate Delta-isomerase: GVO57_11670.

[Deoxyribonucleotide biosynthesis, ADP/GDP/CDP/UDP => dATP/dGTP/dCTP/dUTP (module M00053, complete in this genome)]
(1) ADP <=> dADP. dADP + Thioredoxin disulfide + H2O <=> Thioredoxin + ADP (R02017, EC 1.17.4.1). Catalysed by ribonucleoside-diphosphate reductase alpha chain: GVO57_03560; ribonucleoside-diphosphate reductase beta chain: GVO57_03580.
(2) dADP <=> dATP. ATP + dADP <=> ADP + dATP (R01137, EC 2.7.4.6). Catalysed by nucleoside-diphosphate kinase: GVO57_12670.
(3) New starting compound: GDP <=> dGDP. dGDP + Thioredoxin disulfide + H2O <=> GDP + Thioredoxin (R02019, EC 1.17.4.1). Catalysed by ribonucleoside-diphosphate reductase alpha chain: GVO57_03560; ribonucleoside-diphosphate reductase beta chain: GVO57_03580.
(4) dGDP <=> dGTP. ATP + dGDP <=> ADP + dGTP (R01857, EC 2.7.4.6). Catalysed by nucleoside-diphosphate kinase: GVO57_12670.
(5) New starting compound: CDP <=> dCDP. dCDP + Thioredoxin disulfide + H2O <=> Thioredoxin + CDP (R02024, EC 1.17.4.1). Catalysed by ribonucleoside-diphosphate reductase alpha chain: GVO57_03560; ribonucleoside-diphosphate reductase beta chain: GVO57_03580.
(6) dCDP <=> dCTP. ATP + dCDP <=> ADP + dCTP (R02326, EC 2.7.4.6). Catalysed by nucleoside-diphosphate kinase: GVO57_12670.
(7) New starting compound: UDP <=> dUDP. dUDP + Thioredoxin disulfide + H2O <=> Thioredoxin + UDP (R02018, EC 1.17.4.1). Catalysed by ribonucleoside-diphosphate reductase alpha chain: GVO57_03560; ribonucleoside-diphosphate reductase beta chain: GVO57_03580.
(8) dUDP <=> dUTP. ATP + dUDP <=> ADP + dUTP (R02331, EC 2.7.4.6). Catalysed by nucleoside-diphosphate kinase: GVO57_12670.

[Gluconeogenesis, oxaloacetate => fructose-6P (module M00003, complete in this genome)]
(1) Oxaloacetate <=> Phosphoenolpyruvate. ATP + Oxaloacetate <=> ADP + Phosphoenolpyruvate + CO2 (R00341, EC 4.1.1.49). Catalysed by phosphoenolpyruvate carboxykinase (ATP): GVO57_08330.
(2) Phosphoenolpyruvate <=> 2-Phospho-D-glycerate. 2-Phospho-D-glycerate <=> Phosphoenolpyruvate + H2O (R00658, EC 4.2.1.11). Catalysed by enolase 1/2/3: GVO57_09615.
(3) 2-Phospho-D-glycerate <=> 3-Phospho-D-glycerate (R01518, EC 5.4.2.11). Catalysed by 2,3-bisphosphoglycerate-dependent phosphoglycerate mutase: gpmA (GVO57_05430).
(4) 3-Phospho-D-glycerate <=> 3-Phospho-D-glyceroyl phosphate. ATP + 3-Phospho-D-glycerate <=> ADP + 3-Phospho-D-glyceroyl phosphate (R01512, EC 2.7.2.3). Catalysed by phosphoglycerate kinase: pgk (GVO57_06970).
(5) 3-Phospho-D-glyceroyl phosphate <=> D-Glyceraldehyde 3-phosphate. D-Glyceraldehyde 3-phosphate + Orthophosphate + NAD+ <=> 3-Phospho-D-glyceroyl phosphate + NADH + H+ (R01061, EC 1.2.1.12). Catalysed by glyceraldehyde 3-phosphate dehydrogenase (phosphorylating): gap (GVO57_06960).
(6) D-Glyceraldehyde 3-phosphate <=> Glycerone phosphate (R01015, EC 5.3.1.1). Catalysed by triosephosphate isomerase (TIM): GVO57_11310.
(7) Glycerone phosphate + D-Glyceraldehyde 3-phosphate <=> D-Fructose 1,6-bisphosphate. D-Fructose 1,6-bisphosphate <=> Glycerone phosphate + D-Glyceraldehyde 3-phosphate (R01068, EC 4.1.2.13). Catalysed by fructose-bisphosphate aldolase, class I: GVO57_06985.
(8) D-Fructose 1,6-bisphosphate <=> D-Fructose 6-phosphate. D-Fructose 1,6-bisphosphate + H2O <=> D-Fructose 6-phosphate + Orthophosphate (R00762, EC 3.1.3.11). Catalysed by fructose-1,6-bisphosphatase II / sedoheptulose-1,7-bisphosphatase: glpX (GVO57_04570).

[Shikimate pathway, phosphoenolpyruvate + erythrose-4P => chorismate (module M00022, complete in this genome)]
(1) Phosphoenolpyruvate + D-Erythrose 4-phosphate <=> 2-Dehydro-3-deoxy-D-arabino-heptonate 7-phosphate. Phosphoenolpyruvate + D-Erythrose 4-phosphate + H2O <=> 2-Dehydro-3-deoxy-D-arabino-heptonate 7-phosphate + Orthophosphate (R01826, EC 2.5.1.54). Catalysed by 3-deoxy-7-phosphoheptulonate synthase: GVO57_09675.
(2) 2-Dehydro-3-deoxy-D-arabino-heptonate 7-phosphate <=> 3-Dehydroquinate. 2-Dehydro-3-deoxy-D-arabino-heptonate 7-phosphate <=> 3-Dehydroquinate + Orthophosphate (R03083, EC 4.2.3.4). Catalysed by 3-dehydroquinate synthase: GVO57_12530.
(3) 3-Dehydroquinate <=> 3-Dehydroshikimate. 3-Dehydroquinate <=> 3-Dehydroshikimate + H2O (R03084, EC 4.2.1.10). Catalysed by 3-dehydroquinate dehydratase II: aroQ (GVO57_09200).
